Oxidative Phosphorylation in an organism or community that the file does not name
Subsystem of SRR9220374.asm1 (Gibbons-Lab/2021_microbiome_course_data), a genome-scale metabolic model of an organism or community that the file does not name. It holds 60 reactions and 117 genes.
The model file names no subsystems; reactions are grouped by the subsystem or pathway that their identifiers have in BiGG, VMH, KEGG or MetaCyc, so a group may be only a fragment of its pathway.

1. ATP synthase (four protons for one ATP) (periplasm) (ATPS4rpp), EC 3.6.3.14
   ADP [cytosol] + 4 H+ [periplasm] + Phosphate [cytosol] <-> ATP [cytosol] + H2O [cytosol] + 3 H+ [cytosol]
   Genes: (k141_33_18 and k141_33_19 and k141_33_20 and k141_33_21 and k141_33_22 and k141_33_23 and k141_33_24 and k141_33_25) or (k141_33_17 and k141_33_18 and k141_33_19 and k141_33_20 and k141_33_21 and k141_33_22 and k141_33_23 and k141_33_24 and k141_33_25)
   MetaNetX MNXR96136

2. Calcium transport via ABC system (CA2abc), EC 3.6.3.8
   ATP [cytosol] + Calcium [extracellular space] + H2O [cytosol] -> ADP [cytosol] + Calcium [cytosol] + H+ [cytosol] + Phosphate [cytosol]
   Genes: k141_66_79
   Rhea 18105, 18106; MetaNetX MNXR96434

3. CYO1b
   2 Ferrocytochrome c C42H53FeN8O6S2 + 0.5 O2 -> 2 Ferricytochrome c C42H52FeN8O6S2 + H2O  (cytosol)
   Genes: k141_80_72 and k141_80_73
   MetaNetX MNXR96966

4. Cytochrome oxidase bd (ubiquinol-8: 2 protons) (CYTBD)
   2 H+ [cytosol] + 0.5 O2 [cytosol] + Ubiquinol-8 [cytosol] -> H2O [cytosol] + 2 H+ [extracellular space] + Ubiquinone-8 [cytosol]
   Genes: k141_91_10 or (k141_40_49 and k141_91_10) or (k141_51_90 and k141_80_71 and k141_80_72 and k141_80_73 and k141_80_74 and k141_80_75 and k141_91_10) or (k141_80_71 and k141_80_72 and k141_80_73 and k141_80_74 and k141_80_75 and k141_91_10 and k141_91_11)
   MetaNetX MNXR97031

5. Cytochrome oxidase bd (ubiquinol-8: 2 protons) (periplasm) (CYTBDpp)
   2 H+ [cytosol] + 0.5 O2 [cytosol] + Ubiquinol-8 [cytosol] -> H2O [cytosol] + 2 H+ [periplasm] + Ubiquinone-8 [cytosol]
   Genes: (k141_51_90 and k141_51_91) or (k141_91_10 and k141_91_11) or (k141_91_10 and k141_91_11 and k141_91_9)
   MetaNetX MNXR97031

6. Cytochrome oxidase bo3 (ubiquinol-8: 4 protons) (periplasm) (CYTBO3_4pp)
   4 H+ [cytosol] + 0.5 O2 [cytosol] + Ubiquinol-8 [cytosol] -> H2O [cytosol] + 4 H+ [periplasm] + Ubiquinone-8 [cytosol]
   Genes: k141_80_71 and k141_80_72 and k141_80_73 and k141_80_74
   MetaNetX MNXR97036

7. Cytochrome c oxidase aa3  2 protons1 electron    periplasm (CYTCAA3pp)
   2 Ferrocytochrome c C42H53FeN8O6S2 [cytosol] + 2 H+ [cytosol] + 0.5 O2 [cytosol] -> 2 Ferricytochrome c C42H52FeN8O6S2 [cytosol] + H2O [cytosol] + 2 H+ [periplasm]
   Genes: k141_80_72 and k141_80_73

8. Formate dehydrogenase (quinone-8) (periplasm) (FDH4pp)
   Formate [periplasm] + 2 H+ [cytosol] + Ubiquinone-8 [cytosol] -> CO2 [periplasm] + H+ [periplasm] + Ubiquinol-8 [cytosol]
   Genes: (k141_12_75 and k141_12_76) or (k141_12_74 and k141_12_75 and k141_12_76) or (k141_12_75 and k141_12_76 and k141_88_14) or (k141_88_12 and k141_88_13 and k141_88_14)
   Rhea 29075, 29076; MetaNetX MNXR99478

9. Formate dehydrogenase (quinone-8) (periplasm) (FDH4pp_1), EC 1.2.2.1
   Formate [periplasm] + 2 H+ [cytosol] + Ubiquinone-8 [cytosol] -> CO2 [cytosol] + H+ [periplasm] + Ubiquinol-8 [cytosol]
   Genes: (k141_12_74 and k141_12_75 and k141_12_76) or (k141_88_12 and k141_88_13 and k141_88_14)
   MetaNetX MNXR99479

10. Glycerol-3-phosphate dehydrogenase (ubiquinone-8) (G3PD5)
   Glycerol 3-phosphate + Ubiquinone-8 -> Dihydroxyacetone phosphate + Ubiquinol-8  (cytosol)
   Genes: k141_17_102 or (k141_48_112 and k141_48_113) or (k141_48_112 and k141_48_113 and k141_48_114)
   Rhea 28751, 28752; MetaNetX MNXR99880

11. Glucose dehydrogenase (ubiquinone-8 as acceptor) (periplasm) (GLCDpp)
   D-Glucose [periplasm] + H2O [periplasm] + Ubiquinone-8 [cytosol] -> D-Gluconate [periplasm] + H+ [periplasm] + Ubiquinol-8 [cytosol]
   Genes: k141_40_106 or k141_84_160
   MetaNetX MNXR100177

12. Hydrogenase (ubiquinone-8: 2 protons) (periplasm) (HYD1pp)
   Hydrogen [cytosol] + 2 H+ [cytosol] + Ubiquinone-8 [cytosol] -> 2 H+ [periplasm] + Ubiquinol-8 [cytosol]
   Genes: (k141_51_84 and k141_51_85) or (k141_94_62 and k141_94_65) or (k141_51_84 and k141_51_85 and k141_51_86) or (k141_94_62 and k141_94_63 and k141_94_64 and k141_94_65) or (k141_16_84 and k141_16_85 and k141_16_86 and k141_16_87 and k141_16_88 and k141_16_89)
   Rhea 29059, 29060; MetaNetX MNXR100753

13. D-lactate dehydrogenase (LDH_D2)
   D-Lactate + Ubiquinone-8 -> Pyruvate + Ubiquinol-8  (cytosol)
   Genes: k141_42_99 or (k141_94_38 and k141_94_39 and k141_94_40)
   Rhea 29079, 29080; MetaNetX MNXR101039

14. Pyruvate oxidase (POX)
   H2O + Pyruvate + Ubiquinone-8 -> Acetate + CO2 + Ubiquinol-8  (cytosol)
   Genes: k141_40_72
   Rhea 29167, 29168; MetaNetX MNXR103067

15. L-Lactate dehydrogenase (ubiquinone) (L_LACD2), EC 1.1.2.3
   L-Lactate + Ubiquinone-8 -> Pyruvate + Ubiquinol-8  (cytosol)
   Genes: k141_36_67 or (k141_80_181 and k141_80_182 and k141_80_183)
   MetaNetX MNXR101273

16. NADH dehydrogenase (ubiquinone-8 & 3 protons) (periplasm) (NADH16pp), EC 1.6.5.3
   4 H+ [cytosol] + Nicotinamide adenine dinucleotide - reduced [cytosol] + Ubiquinone-8 [cytosol] -> 3 H+ [periplasm] + Nicotinamide adenine dinucleotide [cytosol] + Ubiquinol-8 [cytosol]
   Genes: (k141_48_69 and k141_48_70 and k141_48_71 and k141_48_72 and k141_48_73 and k141_48_75 and k141_48_76 and k141_48_77 and k141_48_78 and k141_48_79 and k141_48_80) or (k141_48_69 and k141_48_70 and k141_48_71 and k141_48_72 and k141_48_73 and k141_48_74 and k141_48_75 and k141_48_76 and k141_48_77 and k141_48_78 and k141_48_79 and k141_48_80 and k141_48_81)
   MetaNetX MNXR101864

17. NADH dehydrogenase (ubiquinone-8 ) (NADH5)
   H+ + Nicotinamide adenine dinucleotide - reduced + Ubiquinone-8 -> Nicotinamide adenine dinucleotide + Ubiquinol-8  (cytosol)
   Genes: k141_33_43 or k141_48_81 or k141_51_107 or k141_51_204 or k141_84_78 or (k141_12_8 and k141_48_69 and k141_48_70 and k141_48_71 and k141_48_72 and k141_48_73 and k141_48_74 and k141_48_75 and k141_48_76 and k141_48_77 and k141_48_78 and k141_48_79 and k141_48_80 and k141_48_81) or (k141_48_69 and k141_48_70 and k141_48_71 and k141_48_72 and k141_48_73 and k141_48_74 and k141_48_75 and k141_48_76 and k141_48_77 and k141_48_78 and k141_48_79 and k141_48_80 and k141_48_81 and k141_51_204)
   Rhea 29107, 29108; MetaNetX MNXR101872

18. NADPH Quinone Reductase (Ubiquinone-8) (NADPHQR2)
   H+ + Nicotinamide adenine dinucleotide phosphate - reduced + Ubiquinone-8 -> Nicotinamide adenine dinucleotide phosphate + Ubiquinol-8  (cytosol)
   Genes: k141_47_32 or k141_55_101
   Rhea 29111, 29112; MetaNetX MNXR101891

19. NAD transhydrogenase (NADTRHD), EC 1.6.1.1, 1.6.1.2, 1.6.1.3
   Nicotinamide adenine dinucleotide + Nicotinamide adenine dinucleotide phosphate - reduced -> Nicotinamide adenine dinucleotide - reduced + Nicotinamide adenine dinucleotide phosphate  (cytosol)
   Genes: k141_12_8 or k141_70_64 or (k141_70_63 and k141_70_64)
   Rhea 11692, 11693; KEGG R00112; MetaNetX MNXR101898

20. Nitrate reductase (Ubiquinol-8) (NO3R1)
   2 H+ [cytosol] + Nitrate [cytosol] + Ubiquinol-8 [cytosol] -> H2O [cytosol] + 2 H+ [extracellular space] + Nitrite [cytosol] + Ubiquinone-8 [cytosol]
   Genes: k141_51_393 or (k141_88_18 and k141_88_19 and k141_88_21)
   Rhea 29147, 29148; MetaNetX MNXR101986

21. Nitrite Reductase (NADH) (NTRIR2x), EC 1.7.1.15, 1.7.1.4
   5 H+ + 3 Nicotinamide adenine dinucleotide - reduced + Nitrite -> 2 H2O + 3 Nicotinamide adenine dinucleotide + Ammonium  (cytosol)
   Genes: k141_17_156 or (k141_17_155 and k141_17_156)
   Rhea 24628, 24629; KEGG R00787; MetaNetX MNXR102062

22. Nitrate reductase (Ubiquinol-8) (periplasm) (NO3R1pp)
   2 H+ [cytosol] + Nitrate [cytosol] + Ubiquinol-8 [cytosol] -> H2O [cytosol] + 2 H+ [periplasm] + Nitrite [cytosol] + Ubiquinone-8 [cytosol]
   Genes: (k141_51_393 and k141_51_394 and k141_51_395 and k141_51_396) or (k141_88_18 and k141_88_19 and k141_88_20 and k141_88_21)
   Rhea 29147, 29148; MetaNetX MNXR101986

23. Polyphosphate kinase (PPK)
   ATP + Phosphate -> ADP + Diphosphate  (cytosol)
   Genes: k141_54_110

24. Polyphosphate kinase (PPK2)
   ATP + Diphosphate -> ADP + Inorganic triphosphate  (cytosol)
   Genes: k141_54_110

25. Quinol monooxygenase (Ubiquinol-8) (QMO2)
   2 O2 + Ubiquinol-8 -> 2 H+ + 2 Superoxide anion + Ubiquinone-8  (cytosol)
   Genes: k141_47_33
   Rhea 29175, 29176; MetaNetX MNXR103392

26. Succinate dehyrdogenase (SUCD4)
   Flavin adenine dinucleotide reduced + Ubiquinone-8 -> Flavin adenine dinucleotide oxidized + Ubiquinol-8  (cytosol)
   Genes: k141_84_74 or (k141_91_20 and k141_91_21 and k141_91_22 and k141_91_23)
   MetaNetX MNXR104630

27. Succinate dehydrogenase (irreversible) (SUCDi)
   Ubiquinone-8 + Succinate -> Fumarate + Ubiquinol-8  (cytosol)
   Genes: (k141_91_20 and k141_91_21) or (k141_91_20 and k141_91_21 and k141_91_23) or (k141_91_20 and k141_91_21 and k141_91_22 and k141_91_23)
   Rhea 29187, 29188; MetaNetX MNXR99641

28. Tetrathionate Dehydrogenase ubiquinone 8  periplasm (TETDHpp3)
   Ubiquinol-8 [cytosol] + Tetrathionate [periplasm] -> 2 H+ [periplasm] + Ubiquinone-8 [cytosol] + 2 Thiosulfate [periplasm]
   Genes: k141_55_62 and k141_70_48
   MetaNetX MNXR104781

29. Thiosulfate Dehydrogenase menaquinone 8  periplasm (TSULDHpp1)
   2 H+ [periplasm] + Menaquinol 8 [cytosol] + Thiosulfate [periplasm] -> Hydrogen sulfide [periplasm] + 2 H+ [cytosol] + Menaquinone 8 [cytosol] + Sulfite [periplasm]
   Genes: k141_40_42 and k141_70_130 and k141_70_131
   MetaNetX MNXR104960

30. Formate Dehydrogenase (menaquinone-8) (periplasm) (FDH5pp)
   Formate [periplasm] + 2 H+ [cytosol] + Menaquinone 8 [cytosol] -> CO2 [periplasm] + H+ [periplasm] + Menaquinol 8 [cytosol]
   Genes: (k141_12_75 and k141_12_76) or (k141_12_74 and k141_12_75 and k141_12_76) or (k141_12_75 and k141_12_76 and k141_88_14) or (k141_88_12 and k141_88_13 and k141_88_14)
   MetaNetX MNXR99480

31. Cytochrome oxidase bd (menaquinol-8: 2 protons) (periplasm) (CYTBD2pp)
   2 H+ [cytosol] + Menaquinol 8 [cytosol] + 0.5 O2 [cytosol] -> H2O [cytosol] + 2 H+ [periplasm] + Menaquinone 8 [cytosol]
   Genes: (k141_51_90 and k141_51_91) or (k141_91_10 and k141_91_11) or (k141_40_49 and k141_40_50 and k141_91_10 and k141_91_11)
   MetaNetX MNXR97032

32. Formate Dehydrogenase (menaquinone-8) (periplasm) (FDH5pp_1), EC 1.2.2.1
   Formate [periplasm] + 2 H+ [cytosol] + Menaquinone 8 [cytosol] -> CO2 [cytosol] + H+ [periplasm] + Menaquinol 8 [cytosol]
   Genes: (k141_12_74 and k141_12_75 and k141_12_76) or (k141_88_12 and k141_88_13 and k141_88_14)
   MetaNetX MNXR99481

33. Dimethyl sulfoxide reductase (Menaquinol 8) (periplasm) (DMSOR1pp)
   Dimethyl sulfoxide [periplasm] + Menaquinol 8 [cytosol] -> Dimethyl sulfide [periplasm] + H2O [periplasm] + Menaquinone 8 [cytosol]
   Genes: k141_40_41 or k141_96_14 or (k141_40_41 and k141_40_42) or (k141_96_14 and k141_96_15) or (k141_40_40 and k141_40_41 and k141_40_42) or (k141_40_41 and k141_70_47 and k141_70_51)
   MetaNetX MNXR97530

34. Glycerol-3-phosphate dehydrogenase (menaquinone-8) (G3PD6)
   Glycerol 3-phosphate + Menaquinone 8 -> Dihydroxyacetone phosphate + Menaquinol 8  (cytosol)
   Genes: k141_17_102 or (k141_48_112 and k141_48_113) or (k141_48_112 and k141_48_113 and k141_48_114)
   Rhea 29223, 29224; MetaNetX MNXR99881

35. Nitrate reductase (Menaquinol-8) (NO3R2)
   2 H+ [cytosol] + Menaquinol 8 [cytosol] + Nitrate [cytosol] -> H2O [cytosol] + 2 H+ [extracellular space] + Menaquinone 8 [cytosol] + Nitrite [cytosol]
   Genes: k141_51_393 and k141_88_18 and k141_88_19 and k141_88_21
   Rhea 29139, 29140; MetaNetX MNXR101988

36. Hydrogenase (menaquinone8: 2 protons) (periplasm) (HYD2pp)
   Hydrogen [cytosol] + 2 H+ [cytosol] + Menaquinone 8 [cytosol] -> 2 H+ [periplasm] + Menaquinol 8 [cytosol]
   Genes: (k141_51_84 and k141_51_85) or (k141_94_62 and k141_94_65) or (k141_51_84 and k141_51_85 and k141_51_86) or (k141_94_62 and k141_94_63 and k141_94_64 and k141_94_65)
   Rhea 29051, 29052; MetaNetX MNXR100754

37. Nitrate reductase (Menaquinol-8) (periplasm) (NO3R2pp)
   2 H+ [cytosol] + Menaquinol 8 [cytosol] + Nitrate [cytosol] -> H2O [cytosol] + 2 H+ [periplasm] + Menaquinone 8 [cytosol] + Nitrite [cytosol]
   Genes: (k141_51_393 and k141_51_394) or (k141_51_393 and k141_51_394 and k141_51_396) or (k141_51_393 and k141_51_394 and k141_51_395 and k141_51_396) or (k141_88_18 and k141_88_19 and k141_88_20 and k141_88_21)
   Rhea 29139, 29140; MetaNetX MNXR101988

38. L-Lactate dehydrogenase (menaquinone) (L_LACD3), EC 1.1.2.3
   L-Lactate + Menaquinone 8 -> Menaquinol 8 + Pyruvate  (cytosol)
   Genes: k141_36_67 or (k141_80_181 and k141_80_182 and k141_80_183)
   MetaNetX MNXR101275

39. Quinol monooxygenase (menaquinol 8) (QMO3)
   Menaquinol 8 + 2 O2 -> 2 H+ + Menaquinone 8 + 2 Superoxide anion  (cytosol)
   Genes: k141_47_33
   Rhea 29183, 29184; MetaNetX MNXR103393

40. NADH dehydrogenase (menaquinone-8 & 0 protons) (NADH10)
   H+ + Menaquinone 8 + Nicotinamide adenine dinucleotide - reduced -> Menaquinol 8 + Nicotinamide adenine dinucleotide  (cytosol)
   Genes: k141_33_43 or k141_51_107 or k141_51_204 or k141_84_78 or (k141_16_84 and k141_48_70 and k141_48_71 and k141_48_73 and k141_48_74 and k141_48_77 and k141_48_78 and k141_48_79 and k141_48_80 and k141_48_81) or (k141_12_8 and k141_48_69 and k141_48_70 and k141_48_71 and k141_48_72 and k141_48_73 and k141_48_74 and k141_48_75 and k141_48_76 and k141_48_77 and k141_48_78 and k141_48_79 and k141_48_80 and k141_48_81) or (k141_48_69 and k141_48_70 and k141_48_71 and k141_48_72 and k141_48_73 and k141_48_74 and k141_48_75 and k141_48_76 and k141_48_77 and k141_48_78 and k141_48_79 and k141_48_80 and k141_48_81 and k141_51_204)
   Rhea 29243, 29244; MetaNetX MNXR101863

41. Tetrathionate Dehydrogenase menaquinone 8  periplasm (TETDHpp1)
   Menaquinol 8 [cytosol] + Tetrathionate [periplasm] -> 2 H+ [periplasm] + Menaquinone 8 [cytosol] + 2 Thiosulfate [periplasm]
   Genes: k141_55_62 and k141_70_48
   MetaNetX MNXR104779

42. NADH dehydrogenase (menaquinone-8 & 3 protons) (periplasm) (NADH17pp), EC 1.6.5.3
   4 H+ [cytosol] + Menaquinone 8 [cytosol] + Nicotinamide adenine dinucleotide - reduced [cytosol] -> 3 H+ [periplasm] + Menaquinol 8 [cytosol] + Nicotinamide adenine dinucleotide [cytosol]
   Genes: (k141_48_69 and k141_48_70 and k141_48_71 and k141_48_72 and k141_48_73 and k141_48_75 and k141_48_76 and k141_48_77 and k141_48_78 and k141_48_79 and k141_48_80) or (k141_48_69 and k141_48_70 and k141_48_71 and k141_48_72 and k141_48_73 and k141_48_74 and k141_48_75 and k141_48_76 and k141_48_77 and k141_48_78 and k141_48_79 and k141_48_80 and k141_48_81)
   MetaNetX MNXR101865

43. Trimethylamine N-oxide reductase (menaquinol 8) (periplasm) (TMAOR1pp)
   H+ [periplasm] + Menaquinol 8 [cytosol] + Trimethylamine N-oxide [periplasm] -> H2O [periplasm] + Menaquinone 8 [cytosol] + Trimethylamine [periplasm]
   Genes: k141_96_14 or (k141_51_100 and k141_51_101) or (k141_96_14 and k141_96_15)
   MetaNetX MNXR104879

44. NADPH Quinone Reductase (Menaquinone-8) (NADPHQR3)
   H+ + Menaquinone 8 + Nicotinamide adenine dinucleotide phosphate - reduced -> Menaquinol 8 + Nicotinamide adenine dinucleotide phosphate  (cytosol)
   Genes: k141_47_32 or k141_51_107 or (k141_48_74 and k141_54_87)
   Rhea 29115, 29116; MetaNetX MNXR101892

45. Thiosulfate Dehydrogenase Demethylmenaquinol 8  periplasm (TSULDHpp2)
   2-Demethylmenaquinol 8 [cytosol] + 2 H+ [periplasm] + Thiosulfate [periplasm] -> 2-Demethylmenaquinone 8 [cytosol] + Hydrogen sulfide [periplasm] + 2 H+ [cytosol] + Sulfite [periplasm]
   Genes: k141_40_42 and k141_70_130 and k141_70_131
   MetaNetX MNXR104961

46. Glycerol-3-phosphate dehydrogenase (demethylmenaquinone-8) (G3PD7), EC 1.1.99.5
   2-Demethylmenaquinone 8 + Glycerol 3-phosphate -> 2-Demethylmenaquinol 8 + Dihydroxyacetone phosphate  (cytosol)
   Genes: (k141_48_112 and k141_48_113) or (k141_48_112 and k141_48_113 and k141_48_114)
   MetaNetX MNXR99882

47. Dimethyl sulfoxide reductase (Demethylmenaquinol 8) (periplasm) (DMSOR2pp)
   2-Demethylmenaquinol 8 [cytosol] + Dimethyl sulfoxide [periplasm] -> 2-Demethylmenaquinone 8 [cytosol] + Dimethyl sulfide [periplasm] + H2O [periplasm]
   Genes: k141_40_41 or k141_96_14 or (k141_40_41 and k141_40_42) or (k141_96_14 and k141_96_15) or (k141_40_40 and k141_40_41 and k141_40_42)
   MetaNetX MNXR97532

48. Hydrogenase (Demethylmenaquinone-8: 2 protons) (periplasm) (HYD3pp), EC 1.18.99.1
   2-Demethylmenaquinone 8 [cytosol] + Hydrogen [cytosol] + 2 H+ [cytosol] -> 2-Demethylmenaquinol 8 [cytosol] + 2 H+ [periplasm]
   Genes: (k141_51_84 and k141_51_85) or (k141_94_62 and k141_94_65) or (k141_51_84 and k141_51_85 and k141_51_86) or (k141_94_62 and k141_94_63 and k141_94_64 and k141_94_65)
   MetaNetX MNXR100755

49. Tetrathionate Dehydrogenase Demethylmenaquinol 8 periplasm (TETDHpp2)
   2-Demethylmenaquinol 8 [cytosol] + Tetrathionate [periplasm] -> 2-Demethylmenaquinone 8 [cytosol] + 2 H+ [periplasm] + 2 Thiosulfate [periplasm]
   Genes: k141_55_62 and k141_70_48
   MetaNetX MNXR104780

50. NADH dehydrogenase (demethylmenaquinone-8 & 3 protons) (periplasm) (NADH18pp), EC 1.6.5.3
   2-Demethylmenaquinone 8 [cytosol] + 4 H+ [cytosol] + Nicotinamide adenine dinucleotide - reduced [cytosol] -> 2-Demethylmenaquinol 8 [cytosol] + 3 H+ [periplasm] + Nicotinamide adenine dinucleotide [cytosol]
   Genes: (k141_48_69 and k141_48_70 and k141_48_71 and k141_48_72 and k141_48_73 and k141_48_75 and k141_48_76 and k141_48_77 and k141_48_78 and k141_48_79 and k141_48_80) or (k141_48_69 and k141_48_70 and k141_48_71 and k141_48_72 and k141_48_73 and k141_48_74 and k141_48_75 and k141_48_76 and k141_48_77 and k141_48_78 and k141_48_79 and k141_48_80 and k141_48_81)
   MetaNetX MNXR101866

51. Trimethylamine N-oxide reductase (demethylmenaquinol 8) (periplasm) (TMAOR2pp)
   2-Demethylmenaquinol 8 [cytosol] + H+ [periplasm] + Trimethylamine N-oxide [periplasm] -> 2-Demethylmenaquinone 8 [cytosol] + H2O [periplasm] + Trimethylamine [periplasm]
   Genes: k141_96_14 or (k141_51_100 and k141_51_101) or (k141_96_14 and k141_96_15)
   MetaNetX MNXR104881

52. NADH dehydrogenase (demethylmenaquinone-8 & 0 protons) (NADH9)
   2-Demethylmenaquinone 8 + H+ + Nicotinamide adenine dinucleotide - reduced -> 2-Demethylmenaquinol 8 + Nicotinamide adenine dinucleotide  (cytosol)
   Genes: k141_33_43 or k141_51_107 or k141_51_204 or k141_84_78 or (k141_16_84 and k141_48_70 and k141_48_71 and k141_48_73 and k141_48_74 and k141_48_77 and k141_48_78 and k141_48_79 and k141_48_80 and k141_48_81) or (k141_12_8 and k141_48_69 and k141_48_70 and k141_48_71 and k141_48_72 and k141_48_73 and k141_48_74 and k141_48_75 and k141_48_76 and k141_48_77 and k141_48_78 and k141_48_79 and k141_48_80 and k141_48_81) or (k141_48_69 and k141_48_70 and k141_48_71 and k141_48_72 and k141_48_73 and k141_48_74 and k141_48_75 and k141_48_76 and k141_48_77 and k141_48_78 and k141_48_79 and k141_48_80 and k141_48_81 and k141_51_204)
   Rhea 30507, 30508; MetaNetX MNXR101876

53. NADPH Quinone Reductase (2-Demethylmenaquinone-8) (NADPHQR4)
   2-Demethylmenaquinone 8 + H+ + Nicotinamide adenine dinucleotide phosphate - reduced -> 2-Demethylmenaquinol 8 + Nicotinamide adenine dinucleotide phosphate  (cytosol)
   Genes: k141_47_32
   Rhea 30511, 30512; MetaNetX MNXR101893

54. Thiosulfate Dehydrogenase ubiquinone 8  periplasm (TSULDHpp3)
   2 H+ [periplasm] + Ubiquinol-8 [cytosol] + Thiosulfate [periplasm] -> Hydrogen sulfide [periplasm] + 2 H+ [cytosol] + Ubiquinone-8 [cytosol] + Sulfite [periplasm]
   Genes: k141_40_42 and k141_70_130 and k141_70_131
   MetaNetX MNXR104962

55. NAD(P) transhydrogenase (THD2), EC 1.6.1.1
   2 H+ [extracellular space] + Nicotinamide adenine dinucleotide - reduced [cytosol] + Nicotinamide adenine dinucleotide phosphate [cytosol] -> 2 H+ [cytosol] + Nicotinamide adenine dinucleotide [cytosol] + Nicotinamide adenine dinucleotide phosphate - reduced [cytosol]
   Genes: k141_12_8
   MetaNetX MNXR104805

56. NAD(P) transhydrogenase (periplasm) (THD2pp), EC 1.6.1.1
   2 H+ [periplasm] + Nicotinamide adenine dinucleotide - reduced [cytosol] + Nicotinamide adenine dinucleotide phosphate [cytosol] -> 2 H+ [cytosol] + Nicotinamide adenine dinucleotide [cytosol] + Nicotinamide adenine dinucleotide phosphate - reduced [cytosol]
   Genes: k141_12_8 or (k141_70_63 and k141_70_64)
   MetaNetX MNXR104805

57. Thioredoxin reductase (NADPH) (TRDR), EC 1.6.4.5, 1.8.1.9
   H+ + Nicotinamide adenine dinucleotide phosphate - reduced + Oxidized thioredoxin -> Nicotinamide adenine dinucleotide phosphate + Reduced thioredoxin  (cytosol)
   Genes: k141_17_26 or k141_40_48 or k141_54_189 or k141_79_15 or k141_80_8 or k141_91_129 or (k141_17_26 and k141_79_15) or (k141_40_48 and k141_54_189) or (k141_40_48 and k141_79_15)
   KEGG R02016; MetaNetX MNXR104766

58. Trithionate Reductase (TTONR2pp)
   Ubiquinol-8 [cytosol] + Trithionate [extracellular space] -> 4 H+ [cytosol] + Ubiquinone-8 [cytosol] + Sulfite [extracellular space] + Thiosulfate [extracellular space]
   Genes: k141_55_62 and k141_70_48
   MetaNetX MNXR104974

59. Crotonobetainyl-CoA: carnitine CoA transferase (CRNCBCT), EC 2.8.3.21
   L-Carnitine + Crotonobetainyl-CoA <-> L-Carnitinyl-CoA + Crotonobetaine  (cytosol)
   Genes: k141_84_70
   Rhea 28526, 28527; KEGG R10643; MetaNetX MNXR96899

60. Carnityl-CoA dehydratse (CRNCDH), EC 4.2.1.149
   L-Carnitinyl-CoA <-> Crotonobetainyl-CoA + H2O  (cytosol)
   Genes: k141_84_68
   Rhea 28338, 28339; KEGG R10675; MetaNetX MNXR96900

Genes: k141_33_18, k141_33_19, k141_33_20, k141_33_21, k141_33_22, k141_33_23, k141_33_24, k141_33_25, k141_33_17, k141_66_79, k141_84_70, k141_84_68, k141_80_72, k141_80_73, k141_91_10, k141_40_49, k141_51_90, k141_80_71, k141_80_74, k141_80_75, k141_91_11, k141_51_91, k141_40_50, k141_91_9, k141_40_41, k141_96_14, k141_40_42, k141_96_15, k141_40_40, k141_70_47, k141_70_51, k141_12_75, k141_12_76, k141_12_74, k141_88_14, k141_88_12, k141_88_13, k141_17_102, k141_48_112, k141_48_113, k141_48_114, k141_40_106, k141_84_160, k141_51_84, k141_51_85, k141_94_62, k141_94_65, k141_51_86, k141_94_63, k141_94_64, k141_16_84, k141_16_85, k141_16_86, k141_16_87, k141_16_88, k141_16_89, k141_42_99, k141_94_38, k141_94_39, k141_94_40, k141_36_67, k141_80_181, k141_80_182, k141_80_183, k141_33_43, k141_51_107, k141_51_204, k141_84_78, k141_48_70, k141_48_71, k141_48_73, k141_48_74, k141_48_77, k141_48_78, k141_48_79, k141_48_80, k141_48_81, k141_12_8, k141_48_69, k141_48_72, k141_48_75, k141_48_76, k141_47_32, k141_55_101, k141_54_87, k141_70_64, k141_70_63, k141_51_393, k141_88_18, k141_88_19, k141_88_21, k141_51_394, k141_51_395, k141_51_396, k141_88_20, k141_17_156, k141_17_155, k141_40_72, k141_54_110, k141_47_33, k141_84_74, k141_91_20, k141_91_21, k141_91_22, k141_91_23, k141_55_62, k141_70_48, k141_51_100, k141_51_101, k141_17_26, k141_40_48, k141_54_189, k141_79_15, k141_80_8, k141_91_129, k141_70_130, k141_70_131